AGORA2 Salmonella enterica subsp enterica serovar Tennessee str CDC07 0191: Valine, leucine, and isoleucine metabolism
Organism: Salmonella enterica subsp enterica serovar Tennessee str CDC07 0191
31 reactions and 31 genes.

1. acyl-CoA dehydrogenase (Isobutiryl-CoA), EC 1.3.8.1
   2 isobutyryl-CoA(4-) + O2 → 2 2-Methylprop-2-enoyl-CoA + 2 H2O  (cytosol)
   Genes: Z027_RS0118280

2. dihydroxy-acid dehydratase (2,3-dihydroxy-3-methylbutanoate), EC 4.2.1.9
   (R)-2,3-Dihydroxy-3-methylbutanoate → 3-methyl-2-oxobutanoate + H2O  (cytosol)
   Genes: 573395.3.1019.peg or 573395.3.3593.peg

3. 3-methyl-2-oxobutanoate synthase, EC 2.3.3.13, 4.1.3.12
   3-Carboxy-3-hydroxy-4-methylpentanoate + CoA + H+ ⇌ 3-methyl-2-oxobutanoate + Acetyl-CoA + H2O  (cytosol)
   Genes: 573395.3.1774.peg

4. Valine Transaminase, EC 2.6.1.42, 2.6.1.6
   2-Oxoglutarate + L-valine ⇌ 3-methyl-2-oxobutanoate + L-glutamate  (cytosol)
   Genes: 573395.3.3592_18.peg

5. Valine-pyruvate aminotransferase, reversible, EC 2.6.1.66
   Pyruvate + L-valine ⇌ 3-methyl-2-oxobutanoate + L-alanine  (cytosol)
   Genes: 573395.3.844.peg

6. Isoleucine Transaminase, EC 2.6.1.42
   2-Oxoglutarate + L-isoleucine ⇌ 3-methyl-2-oxopentanoate + L-glutamate  (cytosol)
   Genes: 573395.3.3592_18.peg

7. 2-oxoisovalerate dehydrogenase (acylating; 3-methyl-2-oxopentanoate), EC 1.2.1.25
   3-methyl-2-oxopentanoate + CoA + NAD+ → 2-methylbutanoyl-CoA(4-) + CO2 + NADH  (cytosol)

8. (S)-2-methylbutanoyl-CoA:oxygen 2,3-oxidoreductase, EC 1.3.8.1
   2 2-methylbutanoyl-CoA(4-) + O2 → 2 2-methylcrotonoyl-CoA(4-) + 2 H2O  (cytosol)
   Genes: Z027_RS0118280

9. Leucine Transaminase, EC 2.6.1.42, 2.6.1.6, 2.6.1.67
   2-Oxoglutarate + L-leucine ⇌ 4-methyl-2-oxopentanoate + L-glutamate  (cytosol)
   Genes: 573395.3.3592_18.peg

10. 2-oxoisovalerate dehydrogenase (acylating; 4-methyl-2-oxopentaoate), EC 1.2.1.25
   4-methyl-2-oxopentanoate + CoA + NAD+ ⇌ CO2 + Isovaleryl-CoA + NADH  (cytosol)

11. 3 hydroxyisobutyrate dehydrogenase, EC 1.1.1.31
   3-hydroxy-2-methylpropanoate + NAD+ → 2-methyl-3-oxopropanoate + H+ + NADH  (cytosol)
   Genes: Z027_RS0107765 or Z027_RS0123225

12. methylmalonate-semialdehyde dehydrogenase, EC 1.2.1.27
   2-methyl-3-oxopropanoate + CoA + NAD+ → CO2 + NADH + Propanoyl-CoA  (cytosol)
   Genes: Z027_RS0120960

13. (2R,3S)-3-methylmalate:NAD+ oxidoreductase
   D-erythro-3-Methylmalate + NAD+ → 2-Oxobutanoate + CO2 + NADH  (cytosol)
   Genes: 573395.3.1773.peg

14. (S)-2-Aceto-2-hydroxybutanoate pyruvate-lyase (carboxylating), EC 2.2.1.6
   2-Oxobutanoate + Hydroxy ethyl Thiamin diphosphate ⇌ (S)-2-Aceto-2-hydroxybutanoate + Thiamine diphosphate  (cytosol)
   Genes: 573395.3.1776_6.peg or 573395.3.1777_7.peg or 573395.3.3590_6.peg or 573395.3.3591_7.peg or 573395.3.699_6.peg or 573395.3.700_7.peg

15. (S)-2-Aceto-2-hydroxybutanoate isomerase, EC 1.1.1.86, 5.4.99.3
   (S)-2-Aceto-2-hydroxybutanoate ⇌ (R)-3-Hydroxy-3-methyl-2-oxopentanoate  (cytosol)
   Genes: Z027_RS0123590

16. (R)-2,3-Dihydroxy-3-methylpentanoate:NADP+ oxidoreductase, EC 1.1.1.86
   (R)-2,3-Dihydroxy-3-methylpentanoate + NADP+ ⇌ (R)-3-Hydroxy-3-methyl-2-oxopentanoate + H+ + NADPH  (cytosol)
   Genes: Z027_RS0123590

17. ketol-acid reductoisomerase (2-Acetolactate), EC 1.1.1.86
   (S)-2-Aceto-2-hydroxybutanoate + H+ + NADPH ⇌ (R)-2,3-Dihydroxy-3-methylpentanoate + NADP+  (cytosol)
   Genes: 573395.3.3598.peg

18. Dihydroxy-acid dehydratase (2,3-dihydroxy-3-methylpentanoate), EC 4.2.1.9
   (R)-2,3-Dihydroxy-3-methylpentanoate → 3-methyl-2-oxopentanoate + H2O  (cytosol)
   Genes: 573395.3.1019.peg or 573395.3.3593.peg

19. pyruvatethiamin diphosphate acetaldehydetransferase, EC 2.2.1.6
   H+ + Pyruvate + Thiamine diphosphate → CO2 + Hydroxy ethyl Thiamin diphosphate  (cytosol)
   Genes: Z027_RS0107330 or ((Z027_RS0123630 or Z027_RS0119420 or Z027_RS0100520) and (Z027_RS0123625 or Z027_RS0100525 or Z027_RS0119415)) or Z027_RS0119235

20. 2-Acetolactate pyruvate-lyase (carboxylating), EC 2.2.1.6
   (S)-2-Acetolactate + Thiamine diphosphate ⇌ Hydroxy ethyl Thiamin diphosphate + Pyruvate  (cytosol)
   Genes: 573395.3.1776_6.peg or 573395.3.1777_7.peg or 573395.3.3590_6.peg or 573395.3.3591_7.peg or 573395.3.699_6.peg or 573395.3.700_7.peg

21. Lipoamide synthase, EC 1.2.4.1
   S-Acetyldihydrolipoamide + Thiamine diphosphate → Hydroxy ethyl Thiamin diphosphate + lipoamide  (cytosol)
   Genes: Z027_RS0119235

22. 3-isopropylmalate dehydrogenase (EC 1.1.1.85)
   3-Carboxy-2-hydroxy-4-methylpentanoate + NAD+ ⇌ 3-Carboxy-4-methyl-2-oxopentanoate + H+ + NADH  (cytosol)
   Genes: 573395.3.1773.peg

23. 2-Oxo-4-methyl-3-carboxypentanoate decarboxylation, EC 1.1.1.85
   3-Carboxy-4-methyl-2-oxopentanoate + H+ → 4-methyl-2-oxopentanoate + CO2  (cytosol)

24. 3-isopropylmalate dehydratase, EC 4.2.1.33
   3-Carboxy-2-hydroxy-4-methylpentanoate ⇌ 2-Isopropylmaleate + H2O  (cytosol)
   Genes: 573395.3.1771_16.peg or 573395.3.1772_15.peg

25. 2-isopropylmalate hydratase, EC 4.2.1.33
   2-Isopropylmaleate + H2O ⇌ 3-Carboxy-3-hydroxy-4-methylpentanoate  (cytosol)
   Genes: 573395.3.1771_16.peg or 573395.3.1772_15.peg

26. ketol-acid reductoisomerase (2,3-dihydroxy-3-methylbutanoate), EC 1.1.1.86
   (R)-2,3-Dihydroxy-3-methylbutanoate + NADP+ ⇌ (S)-2-Acetolactate + H+ + NADPH  (cytosol)
   Genes: 573395.3.3598.peg

27. (S)-2-Acetolactate isomerase, EC 5.4.99.3, 1.1.1.86
   (S)-2-Acetolactate ⇌ 2-Oxo-3-hydroxyisovalerate  (cytosol)
   Genes: 573395.3.3598.peg

28. ketol-acid reductoisomerase (2,3-dihydroxy-3-methylbutanoate), EC 1.1.1.86
   (R)-2,3-Dihydroxy-3-methylbutanoate + NADP+ ⇌ 2-Oxo-3-hydroxyisovalerate + H+ + NADPH  (cytosol)
   Genes: 573395.3.3598.peg

29. 2-Methylacetyl-CoA thiolase, EC 2.3.1.16
   2-methylacetoacetyl-CoA(4-) + CoA → Acetyl-CoA + Propanoyl-CoA  (cytosol)
   Genes: Z027_RS0123230 or Z027_RS0107760

30. methylmalonate-semialdehyde dehydrogenase (propanol), EC 1.2.1.27
   CoA + NAD+ + Propanal → H+ + NADH + Propanoyl-CoA  (cytosol)
   Genes: Z027_RS0109440

31. methylmalonate-semialdehyde dehydrogenase (malonic semialdehyde), EC 1.2.1.27
   CoA + 3-oxopropanoate + NAD+ → Acetyl-CoA + CO2 + NADH  (cytosol)
   Genes: Z027_RS0120960

Genes: Z027_RS0123590, 573395.3.1774.peg, 573395.3.1776_6.peg, 573395.3.1777_7.peg, 573395.3.3590_6.peg, 573395.3.3591_7.peg, 573395.3.699_6.peg, 573395.3.700_7.peg, Z027_RS0107330, Z027_RS0123630, Z027_RS0119420, Z027_RS0100520, Z027_RS0123625, Z027_RS0100525, Z027_RS0119415, Z027_RS0119235, Z027_RS0118280, 573395.3.3598.peg, 573395.3.1019.peg, 573395.3.3593.peg, Z027_RS0107765, Z027_RS0123225, 573395.3.3592_18.peg, 573395.3.1773.peg, 573395.3.1771_16.peg, 573395.3.1772_15.peg, Z027_RS0123230, Z027_RS0107760, Z027_RS0120960, Z027_RS0109440, 573395.3.844.peg